Murein Biosynthesis in Tamlana nanhaiensis FHC16
Subsystem of EMBL GEMs Tamlana nanhaiensis FHC16, a genome-scale metabolic model of Tamlana nanhaiensis FHC16. It holds 12 reactions and 8 genes.
The model file names no subsystems; reactions are grouped by the subsystem or pathway that their identifiers have in BiGG, VMH, KEGG or MetaCyc, so a group may be only a fragment of its pathway.

reaction | equation | compartment | EC | gene rule | PMID
N-Acetylneuraminate pyruvate-lyase | N-Acetyl-D-mannosamine + H2O + Phosphoenolpyruvate → N-Acetylneuraminate + Phosphate | cytosol | 2.5.1.56 | WP_044625798.1 | -
Murein D,D-carboxypeptidase (murein5p3p) (periplasm) | H2O + Two linked disacharide pentapeptide and tripeptide murein units (uncrosslinked, middle of chain) → D-Alanine + Two linked disacharide tetrapeptide and tripeptide murein units (uncrosslinked, middle of chain) | periplasm | 3.4.16.4 | WP_044625670.1 | -
Murein polymerizing transglycosylase | 2 Undecaprenyl-diphospho-N-acetylmuramoyl-(N-acetylglucosamine)-L-ala-D-glu-meso-2,6-diaminopimeloyl-D-ala-D-ala [cytosol] → 2 H+ [cytosol] + 2 Undecaprenyl diphosphate [cytosol] + Two linked disacharide pentapeptide murein units (uncrosslinked, middle of chain) [periplasm] | several | - | WP_044625446.1 or WP_044627506.1 or WP_044627591.1 or WP_052825992.1 or WP_082048522.1 | -
Murein crosslinking transpeptidase 1A:(A2pm->D-ala) (periplasm) | Two linked disacharide pentapeptide murein units (uncrosslinked, middle of chain) → D-Alanine + Two disacharide linked murein units, pentapeptide crosslinked tetrapeptide (A2pm->D-ala) (middle of chain) | periplasm | - | WP_044626900.1 or WP_052825992.1 | -
Murein D,D-carboxypeptidase (murein5px4p) (periplasm) | H2O + Two disacharide linked murein units, pentapeptide crosslinked tetrapeptide (A2pm->D-ala) (middle of chain) → D-Alanine + Two disacharide linked murein units, tetrapeptide corsslinked tetrapeptide (A2pm->D-ala) (middle of chain) | periplasm | 3.4.16.4 | WP_044625670.1 | -
Murein crosslinking transpeptidase 1B:(A2pm->A2pm) (periplasm) | Two linked disacharide pentapeptide murein units (uncrosslinked, middle of chain) → D-Alanyl-D-alanine + Two disacharide linked murein units, pentapeptide corsslinked tripeptide (A2pm->A2pm) (middle of chain) | periplasm | - | WP_044626900.1 or WP_052825992.1 | -
Murein L,D-carboxypeptidase (murein5px3p) (periplasm) | H2O + Two disacharide linked murein units, pentapeptide corsslinked tripeptide (A2pm->A2pm) (middle of chain) → D-Alanyl-D-alanine + Two disacharide linked murein units, tripeptide crosslinked tripeptide (A2pm->A2pm) (middle of chain) | periplasm | 3.4.17.13 | - | -
Murein D,D-carboxypeptidase (murein5p5p) (periplasm) | H2O + Two linked disacharide pentapeptide murein units (uncrosslinked, middle of chain) → D-Alanine + Two linked disacharide pentapeptide and tetrapeptide murein units (uncrosslinked, middle of chain) | periplasm | 3.4.16.4 | WP_044625670.1 | -
Murein D,D-carboxypeptidase (murein5p4p) (periplasm) | H2O + Two linked disacharide pentapeptide and tetrapeptide murein units (uncrosslinked, middle of chain) → D-Alanine + Two linked disacharide tetrapeptide murein units (uncrosslinked, middle of chain) | periplasm | 3.4.16.4 | WP_044625670.1 | -
Murein polymerizing transglycosylase 2 (three linked units) | Undecaprenyl-diphospho-N-acetylmuramoyl-(N-acetylglucosamine)-L-ala-D-glu-meso-2,6-diaminopimeloyl-D-ala-D-ala [cytosol] + Two linked disacharide pentapeptide murein units (uncrosslinked, middle of chain) [periplasm] → H+ [cytosol] + Undecaprenyl diphosphate [cytosol] + Three linked disacharide pentapeptide murein units (uncrosslinked, middle of chain) [periplasm] | several | - | WP_044625446.1 or WP_052825992.1 or WP_082048522.1 | -
Murein crosslinking transpeptidase 1A:(A2pm->D-ala) (periplasm) | Three linked disacharide pentapeptide murein units (uncrosslinked, middle of chain) → 2 D-Alanine + Three disacharide linked murein units (pentapeptide crosslinked tetrapeptide (A2pm->D-ala) tetrapeptide corsslinked tetrapeptide (A2pm->D-ala)) (middle of chain) | periplasm | - | WP_044626900.1 or WP_052825992.1 | -
Murein D,D-carboxypeptidase (murein5px4px4p) (periplasm) | H2O + Three disacharide linked murein units (pentapeptide crosslinked tetrapeptide (A2pm->D-ala) tetrapeptide corsslinked tetrapeptide (A2pm->D-ala)) (middle of chain) → D-Alanine + Three disacharide linked murein units (tetrapeptide crosslinked tetrapeptide (A2pm->D-ala) & tetrapeptide corsslinked tetrapeptide (A2pm->D-ala)) (middle of chain) | periplasm | 3.4.16.4 | WP_044625670.1 | -

Genes: WP_044625798.1, WP_044626900.1, WP_052825992.1, WP_044625670.1, WP_044625446.1, WP_044627506.1, WP_044627591.1, WP_082048522.1